A KEGG organism pathway
Organism: Escherichia coli O7:K1 CE10 (Prokaryotes > Bacteria > Enterobacteria > Escherichia)
Genes are placed on KEGG's reference pathway by orthology. The organism may not use every step.

## Reaction sequence 1
1) L-Aspartate => 4-Phospho-L-aspartate. ATP + L-Aspartate <=> ADP + 4-Phospho-L-aspartate (R00480, EC 2.7.2.4). Catalysed by aspartate kinase: lysC (CE10_4739); bifunctional aspartokinase / homoserine dehydrogenase 1: thrA (CE10_0001); bifunctional aspartokinase / homoserine dehydrogenase 2: metL (CE10_4610).
2) 4-Phospho-L-aspartate => L-Aspartate 4-semialdehyde. L-Aspartate 4-semialdehyde + Orthophosphate + NADP+ <=> 4-Phospho-L-aspartate + NADPH + H+ (R02291, EC 1.2.1.11). Catalysed by aspartate-semialdehyde dehydrogenase: asd (CE10_3955).
3) L-Aspartate 4-semialdehyde <=> L-Homoserine. L-Homoserine + NAD+ <=> L-Aspartate 4-semialdehyde + NADH + H+ (R01773, EC 1.1.1.3). Catalysed by bifunctional aspartokinase / homoserine dehydrogenase 1: thrA; bifunctional aspartokinase / homoserine dehydrogenase 2: metL. Alternatively: L-Homoserine + NADP+ <=> L-Aspartate 4-semialdehyde + NADPH + H+ (R01775, EC 1.1.1.3). Catalysed by bifunctional aspartokinase / homoserine dehydrogenase 1: thrA; bifunctional aspartokinase / homoserine dehydrogenase 2: metL.
4) L-Homoserine => O-Phospho-L-homoserine. ATP + L-Homoserine <=> ADP + O-Phospho-L-homoserine (R01771, EC 2.7.1.39). Catalysed by homoserine kinase: thrB (CE10_0002).
5) O-Phospho-L-homoserine => L-Threonine. O-Phospho-L-homoserine + H2O <=> L-Threonine + Orthophosphate (R01466, EC 4.2.3.1). Catalysed by threonine synthase: thrC (CE10_0003).

## Reaction sequence 2
1) 3-Phospho-D-glycerate <=> 3-Phosphonooxypyruvate. 3-Phospho-D-glycerate + NAD+ <=> 3-Phosphonooxypyruvate + NADH + H+ (R01513, EC 1.1.1.95). Catalysed by D-3-phosphoglycerate dehydrogenase / 2-oxoglutarate reductase: serA (CE10_3350).
2) 3-Phosphonooxypyruvate <=> O-Phospho-L-serine. O-Phospho-L-serine + 2-Oxoglutarate <=> 3-Phosphonooxypyruvate + L-Glutamate (R04173, EC 2.6.1.52). Catalysed by phosphoserine aminotransferase: serC (CE10_0934).
3) O-Phospho-L-serine => L-Serine. O-Phospho-L-serine + H2O <=> L-Serine + Orthophosphate (R00582, EC 3.1.3.3). Catalysed by phosphoserine phosphatase: serB (CE10_5193).

## Reaction sequence 3
1) Choline => Betaine aldehyde. Choline + Acceptor <=> Betaine aldehyde + Reduced acceptor (R01025, EC 1.1.99.1). Catalysed by choline dehydrogenase: betA (CE10_0276).
2) Betaine aldehyde => Betaine. Betaine aldehyde + NAD+ + H2O <=> Betaine + NADH + 2 H+ (R02565, EC 1.2.1.8). Catalysed by betaine-aldehyde dehydrogenase: betB (CE10_0277). Alternatively: Betaine aldehyde + NADP+ + H2O <=> Betaine + NADPH + 2 H+ (R02566, EC 1.2.1.8). Catalysed by betaine-aldehyde dehydrogenase: betB.

## Reaction sequence 4
1) Glycine + Lipoylprotein <=> [Protein]-S8-aminomethyldihydrolipoyllysine + CO2 (R03425, EC 1.4.4.2). Catalysed by glycine cleavage system P protein (glycine dehydrogenase): gcvP (CE10_3341).
2) [Protein]-S8-aminomethyldihydrolipoyllysine + Tetrahydrofolate <=> Dihydrolipoylprotein + 5,10-Methylenetetrahydrofolate + Ammonia (R04125, EC 2.1.2.10). Catalysed by glycine cleavage system T protein (aminomethyltransferase): gcvT (CE10_3343).
3) Dihydrolipoylprotein => Lipoylprotein. Dihydrolipoylprotein + NAD+ <=> Lipoylprotein + NADH + H+ (R03815, EC 1.8.1.4). Catalysed by dihydrolipoyl dehydrogenase: lpd (CE10_0116).
4) From the substrate of step 2: Glycine + Tetrahydrofolate => Ammonia + 5,10-Methylenetetrahydrofolate. Glycine + Tetrahydrofolate + NAD+ <=> 5,10-Methylenetetrahydrofolate + Ammonia + CO2 + NADH + H+ (R01221, EC 1.4.1.27). Catalysed by glycine cleavage system P protein (glycine dehydrogenase): gcvP; dihydrolipoyl dehydrogenase: lpd; glycine cleavage system T protein (aminomethyltransferase): gcvT; glycine cleavage system H protein: gcvH (CE10_3342).

## Further reactions
- Glycine <=> L-Serine. 5,10-Methylenetetrahydrofolate + Glycine + H2O <=> Tetrahydrofolate + L-Serine (R00945, EC 2.1.2.1). Catalysed by glycine hydroxymethyltransferase: glyA (CE10_2983).
- L-Serine => Pyruvate. L-Serine <=> Pyruvate + Ammonia (R00220, EC 4.3.1.17, 4.3.1.19). Catalysed by L-serine dehydratase: sdaA (CE10_2097), sdaB (CE10_3223), tdcG (CE10_3644); threonine dehydratase: tdcB (CE10_3649), ilvA (CE10_4416).
- L-Threonine <=> Glycine. L-Threonine <=> Glycine + Acetaldehyde (R00751, EC 4.1.2.48). Catalysed by threonine aldolase: ltaE (CE10_0894).
- Glycine <=> L-2-Amino-3-oxobutanoic acid. Acetyl-CoA + Glycine <=> CoA + L-2-Amino-3-oxobutanoic acid (R00371, EC 2.3.1.29). Catalysed by glycine C-acetyltransferase: kbl (CE10_4177).
- Glycine <=> L-Allothreonine. L-Allothreonine <=> Glycine + Acetaldehyde (R06171, EC 4.1.2.48). Catalysed by threonine aldolase: ltaE.
- L-Allothreonine => L-2-Amino-3-oxobutanoic acid. L-Allothreonine + NADP+ <=> L-2-Amino-3-oxobutanoic acid + NADPH + H+ (R10851, EC 1.1.1.381). Catalysed by 3-hydroxy acid dehydrogenase / malonic semialdehyde reductase: ydfG (CE10_1775).
- L-Threonine => 2-Oxobutanoate. L-Threonine <=> 2-Oxobutanoate + Ammonia (R00996, EC 4.3.1.19). Catalysed by threonine dehydratase: tdcB, ilvA.
- L-Threonine => L-2-Amino-3-oxobutanoic acid. L-Threonine + NAD+ <=> L-2-Amino-3-oxobutanoic acid + NADH + H+ (R01465, EC 1.1.1.103). Catalysed by threonine 3-dehydrogenase: tdh (CE10_4176).
- L-Serine <=> D-Serine (R00589, EC 5.1.1.10). Catalysed by amino-acid racemase: ygeA (CE10_3268).
- D-Serine <=> Pyruvate. D-Serine <=> Pyruvate + Ammonia (R00221, EC 4.3.1.18). Catalysed by D-serine dehydratase: dsdA1 (CE10_2743), dsdA2 (CE10_4258).
- L-Serine => Phosphatidylserine. CDP-diacylglycerol + L-Serine <=> CMP + Phosphatidylserine (R01800, EC 2.7.8.8). Catalysed by CDP-diacylglycerol---serine O-phosphatidyltransferase: pssA (CE10_3020).
- L-Serine => L-Tryptophan. L-Serine + Indoleglycerol phosphate <=> L-Tryptophan + D-Glyceraldehyde 3-phosphate + H2O (R02722, EC 4.2.1.20). Catalysed by tryptophan synthase alpha chain: trpA (CE10_1499); tryptophan synthase beta chain: trpB (CE10_1500).
- D-Glycerate <=> Hydroxypyruvate. D-Glycerate + NAD+ <=> Hydroxypyruvate + NADH + H+ (R01388, EC 1.1.1.81). Catalysed by glyoxylate/hydroxypyruvate/2-ketogluconate reductase: ghrB (CE10_4105); glyoxylate/hydroxypyruvate reductase: ghrA (CE10_1108).
- D-Glycerate <=> Hydroxypyruvate. D-Glycerate + NADP+ <=> Hydroxypyruvate + NADPH + H+ (R01392, EC 1.1.1.79, 1.1.1.81). Catalysed by glyoxylate/hydroxypyruvate/2-ketogluconate reductase: ghrB; glyoxylate/hydroxypyruvate reductase: ghrA.
- D-Glycerate => 2-Phospho-D-glycerate. D-Glycerate + ATP <=> 2-Phospho-D-glycerate + ADP (R08572, EC 2.7.1.165). Catalysed by glycerate 2-kinase: glxK (CE10_0488), garK (CE10_3654).
- 2-Phospho-D-glycerate <=> 3-Phospho-D-glycerate (R01518, EC 5.4.2.11, 5.4.2.12). Catalysed by 2,3-bisphosphoglycerate-dependent phosphoglycerate mutase: gpmA (CE10_0759); 2,3-bisphosphoglycerate-independent phosphoglycerate mutase: gpmM (CE10_4172); 2,3-bisphosphoglycerate-dependent phosphoglycerate mutase: ytjC (CE10_5202).

Name of this pathway: Glycine, serine and threonine metabolism - Escherichia coli O7:K1 CE10
KEGG pathway eoc00260
Class: Metabolism > Amino acid metabolism

Serine is derived from 3-phospho-D-glycerate, an intermediate of glycolysis, and glycine is derived from serine. Threonine is an essential amino acid, which animals cannot synthesize. In bacteria and plants, threonine is derived from aspartate.

## Modules complete in this genome
- Serine biosynthesis, glycerate-3P => serine (M00020)
- Threonine biosynthesis, aspartate => homoserine => threonine (M00018)
- Betaine biosynthesis, choline => betaine (M00555)
- Glycine cleavage system (M00621)
